One subsystem of Pichia pastoris (edkerk/PichiaPastoris-GEM), a genome-scale metabolic model of Komagataella pastoris: 11 reactions and 11 genes.

- 2 H+_H + 2 NADPH_C21H30N7O17P3 + (S)-3-Hydroxy-3-methylglutaryl-CoA_C27H44N7O20P3S => CoA_C21H36N7O16P3S + 2 NADP+_C21H29N7O17P3 + (R)-Mevalonate_C6H12O4 in the cytosol. (R)-Mevalonate:NADP+ oxidoreductase (CoA acylating), encoded by PAS_chr2-2_0230.
- ATP_C10H16N5O13P3 + (R)-Mevalonate_C6H12O4 => ADP_C10H15N5O10P2 + (R)-5-Phosphomevalonate_C6H13O7P in the cytosol. ATP:(R)-mevalonate 5-phosphotransferase, encoded by PAS_chr1-3_0187.
- ATP_C10H16N5O13P3 + (R)-5-Phosphomevalonate_C6H13O7P => ADP_C10H15N5O10P2 + (R)-5-Diphosphomevalonate_C6H14O10P2 in the cytosol. ATP:(R)-5-phosphomevalonate phosphotransferase, encoded by PAS_chr2-2_0318.
- ATP_C10H16N5O13P3 + (R)-5-Diphosphomevalonate_C6H14O10P2 => ADP_C10H15N5O10P2 + Orthophosphate_H3PO4 + CO2_CO2 + Isopentenyl diphosphate_C5H12O7P2 in the cytosol. ATP:(R)-5-diphosphomevalonate carboxy-lyase (adding ATP;, encoded by PAS_chr1-4_0003.
- 2 Isopentenyl diphosphate_C5H12O7P2 + Geranylgeranyl diphosphate_C20H36O7P2 => 2 Diphosphate_P2H4O7 + all-trans-Hexaprenyl diphosphate_C30H52O7P2 in the cytosol. Coq1, encoded by (PAS_chr3_0291) or (PAS_chr4_0819).
- Dimethylallyl diphosphate_C5H12O7P2 + Isopentenyl diphosphate_C5H12O7P2 => Diphosphate_P2H4O7 + Geranyl diphosphate_C10H20O7P2 in the cytosol. Dimethylallyl-diphosphate:isopentenyl-diphosphate, encoded by (PAS_chr1-4_0314) or (PAS_chr3_1007).
- Isopentenyl diphosphate_C5H12O7P2 + Geranyl diphosphate_C10H20O7P2 => Diphosphate_P2H4O7 + trans,trans-Farnesyl diphosphate_C15H28O7P2 in the cytosol. Geranyl-diphosphate:isopentenyl-diphosphate geranyltrans-transferase, encoded by (PAS_chr1-4_0314) or (PAS_chr3_1007).
- trans,trans-Farnesyl diphosphate_C15H28O7P2 + Isopentenyl diphosphate_C5H12O7P2 => Diphosphate_P2H4O7 + Geranylgeranyl diphosphate_C20H36O7P2 in the cytosol. trans,trans-Farnesyl-diphosphate:isopentenyl-diphosphate, encoded by PAS_chr3_1007.
- trans,trans-Farnesyl diphosphate_C15H28O7P2 + 14 Isopentenyl diphosphate_C5H12O7P2 => 14 Diphosphate_P2H4O7 + Dehydrodolichol diphosphate_C20H36O7P2(C5H8)n in the cytosol. Farnesyl diphosphate:Isopentenyl diphosphate farnesyl cistransferase, encoded by (PAS_chr4_0818) or (PAS_chr1-1_0424).
- Dehydrodolichol diphosphate_C20H36O7P2(C5H8)n <=> Dolichyl diphosphate_C20H38O7P2(C5H8)n in the cytosol. Dehydrodolichol diphosphate, no gene assigned.
- Isopentenyl diphosphate_C5H12O7P2 => Dimethylallyl diphosphate_C5H12O7P2 in the cytosol. Isopentenyl-diphosphate delta3-delta2-isomerase, encoded by PAS_chr1-4_0429.

Subsystem: Terpenoid backbone biosynthesis